Cardiolipin Biosynthesis CL(i-13:0/i-14:0/i-24:0/i-22:0) (SMP0057860, PW058785)

Organism: Homo sapiens
Category: Disease

Summary
Cardiolipin (CL) is an important component of the inner mitochondrial membrane where it constitutes about 20% of the total lipid composition. It is essential for the optimal function of numerous enzymes that are involved in mitochondrial energy metabolism. (Wikipedia) Cardiolipin biosynthesis occurs mainly in the mitochondria, but there also exists an alternative synthesis route for CDP-diacylglycerol that takes place in the endoplasmic reticulum. This second route may supplement this pathway. All membrane-localized enzymes are coloured dark green in the image. First, dihydroxyacetone phosphate (or glycerone phosphate) from glycolysis is used by the cytosolic enzyme glycerol-3-phosphate dehydrogenase [NAD(+)] to synthesize sn-glycerol 3-phosphate. Second, the mitochondrial outer membrane enzyme glycerol-3-phosphate acyltransferase esterifies an acyl-group to the sn-1 position of sn-glycerol 3-phosphate to form 1-acyl-sn-glycerol 3-phosphate (lysophosphatidic acid or LPA). Third, the enzyme 1-acyl-sn-glycerol-3-phosphate acyltransferase converts LPA into phosphatidic acid (PA or 1,2-diacyl-sn-glycerol 3-phosphate) by esterifying an acyl-group to the sn-2 position of the glycerol backbone. PA is then transferred to the inner mitochondrial membrane to continue cardiolipin synthesis. Fourth, magnesium-dependent phosphatidate cytidylyltransferase catalyzes the conversion of PA into CDP-diacylglycerol. Fifth, CDP-diacylglycerol--glycerol-3-phosphate 3-phosphatidyltransferase synthesizes phosphatidylglycerophosphate (PGP). Sixth, phosphatidylglycerophosphatase and protein-tyrosine phosphatase dephosphorylates PGP to form phosphatidylglycerol (PG). Last, cardiolipin synthase catalyzes the synthesis of cardiolipin by transferring a phosphatidyl group from a second CDP-diacylglycerol to PG. It requires a divalent metal cation cofactor. Newly synthesized cardiolipins undergo remodeling, a process carried out by the enzyme tafazzin. A mutated tafazzin gene disrupts this post-synthetic remodeling and causes Barth syndrome (BTHS), an X-linked human disease (PMID: 16973164). BTHS patients seem to lack acyl specificity and consequently, many potential cardiolipin species can exist (PMID: 16226238).

Reactions
1. NADH + Dihydroxyacetone phosphate + Hydrogen Ion => NAD + Glycerol 3-phosphate; catalyst: Glycerol-3-phosphate dehydrogenase [NAD(+)], cytoplasmic (GPD1)
2. Isotridecanoyl-CoA + Glycerol 3-phosphate => Coenzyme A + LPA(i-13:0/0:0); catalyst: Glycerol-3-phosphate acyltransferase 1, mitochondrial (GPAM)
3. LPA(i-13:0/0:0) + Isotetradecanoyl-CoA => Coenzyme A + PA(i-13:0/i-14:0); catalyst: 1-acyl-sn-glycerol-3-phosphate acyltransferase epsilon (AGPAT5)
4. Cytidine triphosphate + PA(i-13:0/i-14:0) => CDP-DG(i-13:0/i-14:0) + Pyrophosphate; catalyst: Phosphatidate cytidylyltransferase 2 (CDS2); EC 2.7.7.41
5. CDP-DG(i-13:0/i-14:0) + Glycerol 3-phosphate => Cytidine monophosphate + PGP(i-13:0/i-14:0); catalyst: CDP-diacylglycerol--glycerol-3-phosphate 3-phosphatidyltransferase, mitochondrial (PGS1); EC 2.7.8.5
6. Water + PGP(i-13:0/i-14:0) => Phosphate + PG(i-13:0/i-14:0); catalyst: Phosphatidylglycerophosphatase and protein-tyrosine phosphatase 1 (PTPMT1)
7. CDP-DG(i-24:0/i-22:0) + PG(i-13:0/i-14:0) => Cytidine monophosphate + CL(i-13:0/i-14:0/i-24:0/i-22:0); catalyst: Cardiolipin synthase (CRLS1)

Linked pathways
Glycolysis via Dihydroxyacetone phosphate

Proteins
Phosphatidate cytidylyltransferase 2 (CDS2, O95674); Cardiolipin synthase (CRLS1, Q9UJA2); CDP-diacylglycerol--glycerol-3-phosphate 3-phosphatidyltransferase, mitochondrial (PGS1, Q32NB8); Glycerol-3-phosphate acyltransferase 1, mitochondrial (GPAM, Q9HCL2); Glycerol-3-phosphate dehydrogenase [NAD(+)], cytoplasmic (GPD1, P21695); Phosphatidylglycerophosphatase and protein-tyrosine phosphatase 1 (PTPMT1, Q8WUK0); 1-acyl-sn-glycerol-3-phosphate acyltransferase epsilon (AGPAT5, Q9NUQ2)

Metabolites
CDP-DG(i-13:0/i-14:0); CDP-DG(i-24:0/i-22:0); CL(i-13:0/i-14:0/i-24:0/i-22:0); Coenzyme A; Cytidine monophosphate; Cytidine triphosphate; Dihydroxyacetone phosphate; Glycerol 3-phosphate; Hydrogen Ion; Isotetradecanoyl-CoA; Isotridecanoyl-CoA; LPA(i-13:0/0:0); NAD; NADH; PA(i-13:0/i-14:0); PG(i-13:0/i-14:0); PGP(i-13:0/i-14:0); Phosphate; Pyrophosphate; Water

References
PMID 16678169, PMID 21173190, PMID 22409430, PMID 18238778, PMID 16460752, PMID 24549054, PMID 7772607, PMID 14702039, PMID 17974005